AGORA2 Staphylococcus epidermidis BVS058A4, a genome-scale metabolic model of Staphylococcus epidermidis BVS058A4: subsystems with one or two reactions

Polycyclic aromatic hydrocarbon degradation
1. Salicylate hydroxylase (EC 1.14.13.1)
   1-Hydroxy-2-naphthoate + 2 H+ + NADH + O2 => 1,2-Naphthalenediol + CO2 + H2O + NAD+  (cytosol)
   Genes: HMPREF9281_RS05420
2. salicylate,NADH:oxygen oxidoreductase (1-hydroxylating, decarboxylating), EC 1.14.13.1
   H+ + NADH + O2 + Salicylic acid, o-Hydroxybenzoic acid => Catechol + CO2 + H2O + NAD+  (cytosol)
   Genes: HMPREF9281_RS05420

Benzoate degradation
1. 4-oxalocrotonate tautomerase, EC 5.3.2.6
   2-Hydroxymuconate <=> 4-Oxalocrotonate  (cytosol)
   Genes: HMPREF9281_RS08780
2. 4-carboxymuconolactone decarboxylase, EC 4.1.1.44
   2-Carboxy-2,5-dihydro-5-oxofuran-2-acetate + H+ => 5-Oxo-4,5-dihydrofuran-2-acetate + CO2  (cytosol)
   Genes: WP_002476714.1

Zeatin biosynthesis
1. 2-Isopentenyl-diphosphate:ATP delta2-isopentenyltransferase
   ATP + Dimethylallyl diphosphate + H+ <=> Isopentenyladenosine-5-triphosphate + Diphosphate  (cytosol)
   Genes: WP_002477714.1 or HMPREF9281_RS01025
2. 2-Isopentenyl-diphosphate:ADP delta2-isopentenyltransferase
   ADP + Dimethylallyl diphosphate + H+ <=> Isopnetenyladenosine-5-diphosphate + Diphosphate  (cytosol)
   Genes: HMPREF9281_RS01025 or WP_002477714.1

D-Arginine and D-ornithine metabolism
1. D-Arginine:2-oxoglutarate aminotransferase
   2-Oxocarboxylate + D-arginine <=> 5-Guanidino-2-oxopentanoate + D-Amino acid + H+  (cytosol)
   Genes: dat
2. D-Ornithine:2-oxoglutarate aminotransferase
   2-Oxocarboxylate + D-ornithinium(1+) <=> 5-amino-2-oxopentanoic acid + D-Amino acid + H+  (cytosol)
   Genes: dat

Toluene degradation
1. (3S)-3-Hydroxyacyl-CoA:NAD+ oxidoreductase
   (Hydroxymethylphenyl)succinyl-CoA + NAD+ <=> Benzoylsuccinyl-CoA + H+ + NADH  (cytosol)
   Genes: WP_002477110.1 or HMPREF9281_RS05625 or HMPREF9281_RS04345
2. 4-Carboxymethyl-4-methylbut-2-en-1,4-olide methylmutase
   4-Methylmuconolactone <=> 3-Methylmuconolactone  (cytosol)
   Genes: WP_001831735.1

Aminobenzoate degradation
1. 4-Nitrophenyl phosphate phosphohydrolase, EC 3.1.3.1, 3.1.3.2, 3.1.3.41
   4-nitrophenyl phosphate(2-) + H2O => H+ + phosphate + 4-Hydroxynitrobenzene, p-Nitrophenol  (cytosol)
   Genes: HMPREF9281_RS05045 or WP_002474855.1 or WP_002477186.1
2. Acylamide aminohydrolase, EC 3.5.1.4
   Benzamide + H2O => benzoate + Ammonium  (cytosol)
   Genes: HMPREF9281_RS03090

Plant polysaccharide degradation
1. UDP-apiose:apigenin 7-O-beta-D-glucoside 2-O-beta-D-apiofuranosyltransferase
   Apigenin 7-O-beta-D-glucoside + UDP-apiose <=> Apigenin 7-O-[beta-D-apiosyl-(1->2)-beta-D-glucoside] + H+ + UDP  (cytosol)
   Genes: HMPREF9281_RS07485

N-glycan degradation
1. CMP-N-acetylneuraminate:alpha-N-acetylneuraminyl-2,3-beta-D-galactoside alpha-2,8-N-acetylneuraminyltransferase
   CMP-N-acetyl-beta-neuraminate(2-) + alpha-N-acetylneuraminosyl-(2->3)-beta-D-galactosyl-(1->4)-beta-D-glucosylceramide(1-) <=> CMP + GD3 + H+  (cytosol)
   Genes: HMPREF9281_RS08055
2. CMP-N-acetylneuraminate:alpha-N-acetylneuraminyl-2,3-beta-D-galactoside alpha-2,8-N-acetylneuraminyltransferase
   alpha-N-Acetylneuraminyl-2,3-beta-D-galactosyl-R + CMP-N-acetyl-beta-neuraminate(2-) <=> alpha-N-Acetylneuraminyl-2,8-alpha-N-acetylneuraminyl-2,3-beta-D- galactosyl-R + CMP + H+  (cytosol)
   Genes: HMPREF9281_RS08055

Indole alkaloid biosynthesis
1. 17-O-acetylnorajmaline:NADP+ oxidoreductase
   17-O-Acetylnorajmaline + NADP+ <=> 1,2-Dihydrovomilenine + 2 H+ + NADPH  (cytosol)
   Genes: WP_002474047.1

Atrazine degradation
1. biuret amidohydrolase
   Biuret + H2O <=> Allophanate + Ammonium  (cytosol)
   Genes: WP_002474567.1 or HMPREF9281_RS09975 or WP_002476635.1 or HMPREF9281_RS09485
2. Biuret amidohydrolase
   Biuret + H2O + H+ <=> CO2 + Ammonium + Urea  (cytosol)
   Genes: HMPREF9281_RS09485 or WP_002474567.1 or WP_002476635.1 or HMPREF9281_RS09975

C5-branched dibasic acid metabolism
1. (3S)-citryl-CoA oxaloacetate-lyase (acetyl-CoA-forming)
   (3S)-Citryl-CoA <=> Acetyl-CoA + H+ + Oxaloacetate  (cytosol)
   Genes: WP_002476409.1 or HMPREF9281_RS11425
2. methyloxaloacetate carboxy-lyase (2-oxobutanoate-forming)
   2-Oxobutanoate + CO2 <=> H+ + Methyloxaloacetate  (cytosol)
   Genes: HMPREF9281_RS02615 or WP_002494202.1

Oxidative phosphorylation
1. Cytochrome Cbb3 oxidase (Ubiquinol), EC 1.10.3.10
   4 H+ [cytosol] + 0.5 O2 [cytosol] + Ubiquinol-8 [cytosol] => H2O [cytosol] + 4 H+ [extracellular space] + Ubiquinone-8 [cytosol]
   Genes: 883130.3.379_10.peg or 883130.3.380_9.peg or 883130.3.381_11.peg or 883130.3.382_12.peg
2. Inorganic Diphosphatase, EC 3.6.1.1
   H2O + Diphosphate => H+ + 2 phosphate  (cytosol)
   Genes: HMPREF9281_RS02365 or WP_002477580.1

Steroid metabolism
1. 3alpha,7alpha,24-trihydroxy-5beta-cholestanoyl-CoA oxidoreductase (NAD)
   25(S)-trihydroxycoprostanoyl-CoA + NAD+ <=> 3a,7a-Dihydroxy-5b-24-oxocholestanoyl-CoA + H+ + NADH  (cytosol)
   Genes: HMPREF9281_RS05625 or HMPREF9281_RS04345 or WP_002477110.1

Nicotine degradation
1. 2,3-Dimethylmalate pyruvate-lyase
   2,3-Dimethylmalate <=> Propionate + Pyruvate  (cytosol)
   Genes: menB

tRNA Charging
1. glutamyl-tRNA reductase, EC 1.2.1.70
   L-Glutamyl-tRNA(Glu) + H+ + NADPH => L-Glutamate 1-semialdehyde + NADP+ + tRNA (Glu)  (cytosol)
   Genes: HMPREF9281_RS07360 or hemA
2. Glutamyl-tRNA synthetase, EC 6.1.1.17
   ATP + L-glutamate + tRNA (Glu) => AMP + L-Glutamyl-tRNA(Glu) + Diphosphate  (cytosol)
   Genes: HMPREF9281_RS02955

Geraniol degradation
1. geranial:NAD+ oxidoreductase
   H2O + NAD+ + trans-Citral <=> Geranic acid + 2 H+ + NADH  (cytosol)
   Genes: HMPREF9281_RS08635 or WP_002476732.1
2. 3-hydroxy-5-methylhex-4-enoyl-CoA:NAD+ oxidoreductase
   3-Hydroxy-5-methylhex-4-enoyl-CoA + NAD+ <=> 5-Methyl-3-oxo-4-hexenoyl-CoA + H+ + NADH  (cytosol)
   Genes: HMPREF9281_RS05625 or HMPREF9281_RS04345 or WP_002477110.1

Arachidonic acid metabolism
1. Glutathione Peroxidase, EC 1.11.1.9
   5(S)-HPETE(1-) + 2 Reduced glutathione => 5(S)-HETE + Oxidized glutathione + H2O  (cytosol)
   Genes: EQW00_RS07720 or WP_002438004.1

Bile acid synthesis
1. 24-Hydroxycholesterol 7Alpha-Hydroxylase, EC 1.14.13.99
   H+ + NADPH + O2 + (24S)-24-hydroxycholesterol => H2O + NADP+ + (24S)-7alpha,24-dihydroxycholesterol  (cytosol)
   Genes: HMPREF9281_RS02795
2. Alcohol Dehydrogenase Bile Acid Biosynthesis
   NAD+ + 5beta-cholestane-3alpha,7alpha,26-triol <=> H+ + NADH + 3alpha,7alpha-dihydroxy-5beta-cholestan-26-al  (cytosol)
   Genes: HMPREF9281_RS02550 or HMPREF9281_RS11365

Ubiquinone synthesis
1. S-Adenosyl-L-Methionine:Protein-C-Terminal-S-Farnesyl-L-Cysteine O-Methyltransferase, EC 2.1.1.100
   Protein C-Terminal S-Farnesyl-L-Cysteine + S-Adenosyl-L-methionine => Protein C-Terminal S-Farnesyl-L-Cysteine Methyl Ester + S-Adenosyl-L-homocysteine + H+  (cytosol)
   Genes: EQW00_RS06195

Biosynthesis of siderophore group nonribosomal peptides
1. isochorismatase, EC 3.3.2.1
   H2O + Isochorismate => 2,3-Dihydro-2,3-dihydroxybenzoate + Pyruvate  (cytosol)
   Genes: EQW00_RS04715

Lipopolysaccharide biosynthesis
1. 3-deoxy-manno-octulosonate cytidylyltransferase, EC 2.7.7.38
   CTP + 3-Deoxy-D-manno-2-octulosonate => CMP-3-deoxy-D-manno-octulosonate + Diphosphate  (cytosol)
   Genes: HMPREF9281_RS09260 or EQW00_RS07940

Taurine and hypotaurine metabolism
1. 3-Sulfoalanine Carboxy-Lyase, EC 4.1.1.15, 4.1.1.29
   L-cysteate(1-) + H+ => CO2 + Taurine  (cytosol)
   Genes: HMPREF9281_RS00860
2. L-arginine:taurine amidinotransferase
   L-arginine + Taurine <=> Ornithine + Taurocyamine  (cytosol)
   Genes: WP_002476955.1 or HMPREF9281_RS06885

Histone phosphorylation
1. [Protein]-L-serine epimerase
   Protein serine <=> [Protein]-D-serine  (cytosol)
   Genes: HMPREF9281_RS09715 or WP_002476608.1
2. ATP:protein-L-histidine N(pi)-phosphotransferase
   ATP + Protein histidine => ADP + H+ + Protein N-pros-phosphohistidine  (cytosol)
   Genes: WP_002476920.1 or HMPREF9281_RS07180

Limonene and pinene degradation
1. cis-2-Methyl-5-isopropylhexa-2,5-dienal dehydrogenase
   cis-2-Methyl-5-isopropylhexa-2,5-dienal + H2O + NAD+ <=> cis-2-Methyl-5-isopropylhexa-2,5-dienoic acid + 2 H+ + NADH  (cytosol)
   Genes: WP_002476732.1 or HMPREF9281_RS08635
2. trans-2-Methyl-5-isopropylhexa-2,5-dienal dehydrogenase
   H2O + NAD+ + trans-2-Methyl-5-isopropylhexa-2,5-dienal <=> 2 H+ + NADH + trans-2-Methyl-5-isopropylhexa-2,5-dienoic acid  (cytosol)
   Genes: WP_002476732.1 or HMPREF9281_RS08635

Nitrogen metabolism
1. nitric oxide dioxygenase, EC 1.14.12.17
   NADH + 2 Nitric oxide + 2 O2 => H+ + NAD+ + 2 Nitrate  (cytosol)
   Genes: 883130.3.65_88.peg
2. nitric oxide dioxygenase, EC 1.14.12.17
   NADPH + 2 Nitric oxide + 2 O2 => H+ + NADP+ + 2 Nitrate  (cytosol)
   Genes: 883130.3.65_88.peg

Cyanoamino acid metabolism
1. (Z)-phenylacetaldehyde-oxime hydro-lyase
   (Z)-Phenylacetaldehyde oxime <=> Benzyl cyanide + H2O  (cytosol)
   Genes: HMPREF9281_RS01100 or EQW00_RS03815 or WP_002477710.1

Lipoate metabolism
1. RE1944, EC 2.3.1.65
   ATP + Lipoate <=> lipoyl-AMP(1-) + Diphosphate  (cytosol)
   Genes: HMPREF9281_RS10245

Isoquinoline alkaloid biosynthesis
1. S-Adenosyl-L-methionine:unsaturated-phospholipid methyltransferase
   S-Adenosyl-L-methionine + Phospholipid olefinic fatty acid <=> S-Adenosyl-L-homocysteine + H+ + Phospholipid methylene fatty acid  (cytosol)
   Genes: HMPREF9281_RS08255

Others
1. triphosphoribosyl-dephospho-CoA synthase
   ATP + Dephospho-CoA + H+ <=> Adenine + 2-(5-triphosphoribosyl)-3-dephospho-CoA  (cytosol)
   Genes: upp or HMPREF9281_RS01275 or HMPREF9281_RS09565
2. Peptide-methionine thioredoxin-disulfide S-oxidoreductase
   H2O + Peptide-L-methionine + Oxidized thioredoxin <=> Peptide-L-methionine (R)-S-oxide + Reduced thioredoxin  (cytosol)
   Genes: HMPREF9281_RS08445